A KEGG organism pathway
Organism: Enterobacter cancerogenus (Prokaryotes > Bacteria > Enterobacteria > Enterobacter) (part 1 of 3)
Genes are placed on KEGG's reference pathway by orthology. The organism may not use every step.

[Reaction sequence 1]
1. L-Glutamate <=> L-Glutamyl-tRNA(Glu). tRNA(Glu) + L-Glutamate + ATP <=> L-Glutamyl-tRNA(Glu) + Diphosphate + AMP (R05578, EC 6.1.1.17). Catalysed by glutamyl-tRNA synthetase: CWI88_06365.
2. L-Glutamyl-tRNA(Glu) <=> (S)-4-Amino-5-oxopentanoate. L-Glutamyl-tRNA(Glu) + NADPH + H+ <=> (S)-4-Amino-5-oxopentanoate + tRNA(Glu) + NADP+ (R04109, EC 1.2.1.70). Catalysed by glutamyl-tRNA reductase: CWI88_09570.
3. (S)-4-Amino-5-oxopentanoate <=> 5-Aminolevulinate. 5-Aminolevulinate <=> (S)-4-Amino-5-oxopentanoate (R02272, EC 5.4.3.8). Catalysed by glutamate-1-semialdehyde 2,1-aminomutase: hemL (CWI88_18160).
4. 5-Aminolevulinate <=> Porphobilinogen. 2 5-Aminolevulinate <=> Porphobilinogen + 2 H2O (R00036, EC 4.2.1.24). Catalysed by porphobilinogen synthase: CWI88_17665.
5. Porphobilinogen <=> Hydroxymethylbilane. 4 Porphobilinogen + H2O <=> Hydroxymethylbilane + 4 Ammonia (R00084, EC 2.5.1.61). Catalysed by hydroxymethylbilane synthase: CWI88_21880.
6. Hydroxymethylbilane <=> Uroporphyrinogen III. Hydroxymethylbilane <=> Uroporphyrinogen III + H2O (R03165, EC 4.2.1.75). Catalysed by uroporphyrinogen-III synthase: CWI88_21885.
7. Uroporphyrinogen III <=> Coproporphyrinogen III. Uroporphyrinogen III <=> Coproporphyrinogen III + 4 CO2 (R03197, EC 4.1.1.37). Catalysed by uroporphyrinogen decarboxylase: CWI88_01245.
8. Coproporphyrinogen III <=> Protoporphyrinogen IX. Coproporphyrinogen III + Oxygen <=> Protoporphyrinogen IX + 2 CO2 + 2 H2O (R03220, EC 1.3.3.3). Catalysed by coproporphyrinogen III oxidase: CWI88_06220. Alternatively: Coproporphyrinogen III + 2 S-Adenosyl-L-methionine <=> Protoporphyrinogen IX + 2 CO2 + 2 L-Methionine + 2 5'-Deoxyadenosine (R06895, EC 1.3.98.3). Catalysed by oxygen-independent coproporphyrinogen III oxidase: hemN (CWI88_22555).
9. Protoporphyrinogen IX <=> Protoporphyrin. Protoporphyrinogen IX + 3 Quinone <=> Protoporphyrin + 3 Hydroquinone (R09489, EC 1.3.5.3). Catalysed by menaquinone-dependent protoporphyrinogen oxidase: CWI88_21630.
10. Protoporphyrin <=> Heme. Protoporphyrin + Fe2+ <=> Heme + 2 H+ (R00310, EC 4.98.1.1). Catalysed by protoporphyrin/coproporphyrin ferrochelatase: CWI88_17025.

[Reaction sequence 2]
1. Pyruvate <=> (S)-2-Acetolactate. (S)-2-Acetolactate + CO2 <=> 2 Pyruvate (R00226, EC 2.2.1.6). Catalysed by acetolactate synthase I/II/III large subunit: ilvB (CWI88_00140), CWI88_03920, alsS (CWI88_16640), CWI88_18575, CWI88_22040; acetolactate synthase I/III small subunit: CWI88_00145, CWI88_18570; acetolactate synthase II small subunit: CWI88_22035.
2. (S)-2-Acetolactate <=> 3-Hydroxy-3-methyl-2-oxobutanoic acid (R05071, EC 1.1.1.86). Catalysed by ketol-acid reductoisomerase: CWI88_22010.
3. 3-Hydroxy-3-methyl-2-oxobutanoic acid <=> (R)-2,3-Dihydroxy-3-methylbutanoate. (R)-2,3-Dihydroxy-3-methylbutanoate + NADP+ <=> 3-Hydroxy-3-methyl-2-oxobutanoic acid + NADPH + H+ (R04440, EC 1.1.1.86). Catalysed by ketol-acid reductoisomerase: CWI88_22010.
* Alternative to steps 2-3: (S)-2-Acetolactate => (R)-2,3-Dihydroxy-3-methylbutanoate. (R)-2,3-Dihydroxy-3-methylbutanoate + NADP+ <=> (S)-2-Acetolactate + NADPH + H+ (R04439, EC 1.1.1.86). Catalysed by ketol-acid reductoisomerase: CWI88_22010.
4. (R)-2,3-Dihydroxy-3-methylbutanoate <=> 3-Methyl-2-oxobutanoic acid. (R)-2,3-Dihydroxy-3-methylbutanoate <=> 3-Methyl-2-oxobutanoic acid + H2O (R04441, EC 4.2.1.9). Catalysed by dihydroxy-acid dehydratase: CWI88_22025.
5. 3-Methyl-2-oxobutanoic acid <=> L-Valine. L-Valine + 2-Oxoglutarate <=> 3-Methyl-2-oxobutanoic acid + L-Glutamate (R01214, EC 2.6.1.42). Catalysed by branched-chain amino acid aminotransferase: CWI88_22030.
6. New starting compound: 2-Oxobutanoate <=> (S)-2-Aceto-2-hydroxybutanoate. Pyruvate + 2-Oxobutanoate <=> (S)-2-Aceto-2-hydroxybutanoate + CO2 (R08648, EC 2.2.1.6). Catalysed by acetolactate synthase I/II/III large subunit: ilvB, CWI88_03920, alsS, CWI88_18575, CWI88_22040; acetolactate synthase I/III small subunit: CWI88_00145, CWI88_18570; acetolactate synthase II small subunit: CWI88_22035.
7. (S)-2-Aceto-2-hydroxybutanoate <=> (R)-3-Hydroxy-3-methyl-2-oxopentanoate (R05069, EC 1.1.1.86). Catalysed by ketol-acid reductoisomerase: CWI88_22010.
8. (R)-3-Hydroxy-3-methyl-2-oxopentanoate <=> (R)-2,3-Dihydroxy-3-methylpentanoate. (R)-2,3-Dihydroxy-3-methylpentanoate + NADP+ <=> (R)-3-Hydroxy-3-methyl-2-oxopentanoate + NADPH + H+ (R05068, EC 1.1.1.86). Catalysed by ketol-acid reductoisomerase: CWI88_22010.
9. (R)-2,3-Dihydroxy-3-methylpentanoate <=> (S)-3-Methyl-2-oxopentanoic acid. (R)-2,3-Dihydroxy-3-methylpentanoate <=> (S)-3-Methyl-2-oxopentanoic acid + H2O (R05070, EC 4.2.1.9). Catalysed by dihydroxy-acid dehydratase: CWI88_22025.
10. (S)-3-Methyl-2-oxopentanoic acid <=> L-Isoleucine. L-Isoleucine + 2-Oxoglutarate <=> (S)-3-Methyl-2-oxopentanoic acid + L-Glutamate (R02199, EC 2.6.1.42). Catalysed by branched-chain amino acid aminotransferase: CWI88_22030.

[Reaction sequence 3]
1. 5-Phospho-alpha-D-ribose 1-diphosphate <=> 1-(5-Phospho-D-ribosyl)-ATP. 1-(5-Phospho-D-ribosyl)-ATP + Diphosphate <=> ATP + 5-Phospho-alpha-D-ribose 1-diphosphate (R01071, EC 2.4.2.17). Catalysed by ATP phosphoribosyltransferase: CWI88_08000.
2. 1-(5-Phospho-D-ribosyl)-ATP <=> Phosphoribosyl-AMP. 1-(5-Phospho-D-ribosyl)-ATP + H2O <=> Phosphoribosyl-AMP + Diphosphate (R04035, EC 3.6.1.31). Catalysed by phosphoribosyl-AMP cyclohydrolase / phosphoribosyl-ATP pyrophosphohydrolase: CWI88_07965.
3. Phosphoribosyl-AMP <=> 5-(5-Phospho-D-ribosylaminoformimino)-1-(5-phosphoribosyl)-imidazole-4-carboxamide. Phosphoribosyl-AMP + H2O <=> 5-(5-Phospho-D-ribosylaminoformimino)-1-(5-phosphoribosyl)-imidazole-4-carboxamide (R04037, EC 3.5.4.19). Catalysed by phosphoribosyl-AMP cyclohydrolase / phosphoribosyl-ATP pyrophosphohydrolase: CWI88_07965.
4. 5-(5-Phospho-D-ribosylaminoformimino)-1-(5-phosphoribosyl)-imidazole-4-carboxamide <=> N-(5'-Phospho-D-1'-ribulosylformimino)-5-amino-1-(5''-phospho-D-ribosyl)-4-imidazolecarboxamide (R04640, EC 5.3.1.16). Catalysed by phosphoribosylformimino-5-aminoimidazole carboxamide ribotide isomerase: hisA (CWI88_07975).
5. N-(5'-Phospho-D-1'-ribulosylformimino)-5-amino-1-(5''-phospho-D-ribosyl)-4-imidazolecarboxamide <=> D-erythro-1-(Imidazol-4-yl)glycerol 3-phosphate. N-(5'-Phospho-D-1'-ribulosylformimino)-5-amino-1-(5''-phospho-D-ribosyl)-4-imidazolecarboxamide + L-Glutamine <=> D-erythro-1-(Imidazol-4-yl)glycerol 3-phosphate + 1-(5'-Phosphoribosyl)-5-amino-4-imidazolecarboxamide + L-Glutamate (R04558, EC 4.3.2.10). Catalysed by imidazole glycerol-phosphate synthase subunit HisF: hisF (CWI88_07970); imidazole glycerol-phosphate synthase subunit HisH: hisH (CWI88_07980).
6. D-erythro-1-(Imidazol-4-yl)glycerol 3-phosphate <=> 3-(Imidazol-4-yl)-2-oxopropyl phosphate. D-erythro-1-(Imidazol-4-yl)glycerol 3-phosphate <=> 3-(Imidazol-4-yl)-2-oxopropyl phosphate + H2O (R03457, EC 4.2.1.19). Catalysed by imidazoleglycerol-phosphate dehydratase / histidinol-phosphatase: CWI88_07985.
7. 3-(Imidazol-4-yl)-2-oxopropyl phosphate <=> L-Histidinol phosphate. L-Histidinol phosphate + 2-Oxoglutarate <=> 3-(Imidazol-4-yl)-2-oxopropyl phosphate + L-Glutamate (R03243, EC 2.6.1.9). Catalysed by histidinol-phosphate aminotransferase: CWI88_07990.
8. L-Histidinol phosphate <=> L-Histidinol. L-Histidinol phosphate + H2O <=> L-Histidinol + Orthophosphate (R03013, EC 3.1.3.15). Catalysed by imidazoleglycerol-phosphate dehydratase / histidinol-phosphatase: CWI88_07985.
9. L-Histidinol <=> L-Histidinal. L-Histidinol + NAD+ <=> L-Histidinal + NADH + H+ (R03012, EC 1.1.1.23). Catalysed by histidinol dehydrogenase: hisD (CWI88_07995).
10. L-Histidinal <=> L-Histidine. L-Histidinal + H2O + NAD+ <=> L-Histidine + NADH + H+ (R01163, EC 1.1.1.23). Catalysed by histidinol dehydrogenase: hisD.

[Reaction sequence 4]
1. GTP <=> 2,5-Diamino-6-(5-phospho-D-ribosylamino)pyrimidin-4(3H)-one. GTP + 4 H2O <=> Formate + 2,5-Diamino-6-(5-phospho-D-ribosylamino)pyrimidin-4(3H)-one + 2 Orthophosphate (R00425, EC 3.5.4.25). Catalysed by GTP cyclohydrolase II: ribA (CWI88_10470).
2. 2,5-Diamino-6-(5-phospho-D-ribosylamino)pyrimidin-4(3H)-one <=> 5-Amino-6-(5'-phosphoribosylamino)uracil. 2,5-Diamino-6-(5-phospho-D-ribosylamino)pyrimidin-4(3H)-one + H2O <=> 5-Amino-6-(5'-phosphoribosylamino)uracil + Ammonia (R03459, EC 3.5.4.26). Catalysed by diaminohydroxyphosphoribosylaminopyrimidine deaminase / 5-amino-6-(5-phosphoribosylamino)uracil reductase: CWI88_17450.
3. 5-Amino-6-(5'-phosphoribosylamino)uracil <=> 5-Amino-6-(5'-phospho-D-ribitylamino)uracil. 5-Amino-6-(5'-phospho-D-ribitylamino)uracil + NADP+ <=> 5-Amino-6-(5'-phosphoribosylamino)uracil + NADPH + H+ (R03458, EC 1.1.1.193). Catalysed by diaminohydroxyphosphoribosylaminopyrimidine deaminase / 5-amino-6-(5-phosphoribosylamino)uracil reductase: CWI88_17450.
4. 5-Amino-6-(5'-phospho-D-ribitylamino)uracil <=> 5-Amino-6-(1-D-ribitylamino)uracil. 5-Amino-6-(5'-phospho-D-ribitylamino)uracil + H2O <=> 5-Amino-6-(1-D-ribitylamino)uracil + Orthophosphate (R07280, EC 3.1.3.104). Catalysed by FMN hydrolase / 5-amino-6-(5-phospho-D-ribitylamino)uracil phosphatase: CWI88_15135; FMN hydrolase / 5-amino-6-(5-phospho-D-ribitylamino)uracil phosphatase: CWI88_21845.
5. New starting compound: D-Ribulose 5-phosphate <=> L-3,4-Dihydroxybutan-2-one 4-phosphate. D-Ribulose 5-phosphate <=> L-3,4-Dihydroxybutan-2-one 4-phosphate + Formate (R07281, EC 4.1.99.12). Catalysed by 3,4-dihydroxy 2-butanone 4-phosphate synthase: ribB (CWI88_03180).
6. 5-Amino-6-(1-D-ribitylamino)uracil + L-3,4-Dihydroxybutan-2-one 4-phosphate <=> 6,7-Dimethyl-8-(D-ribityl)lumazine. 5-Amino-6-(1-D-ribitylamino)uracil + L-3,4-Dihydroxybutan-2-one 4-phosphate <=> 6,7-Dimethyl-8-(D-ribityl)lumazine + 2 H2O + Orthophosphate (R04457, EC 2.5.1.78). Catalysed by 6,7-dimethyl-8-ribityllumazine synthase: CWI88_17445.
7. 6,7-Dimethyl-8-(D-ribityl)lumazine <=> Riboflavin. 2 6,7-Dimethyl-8-(D-ribityl)lumazine <=> Riboflavin + 5-Amino-6-(1-D-ribitylamino)uracil (R00066, EC 2.5.1.9). Catalysed by riboflavin synthase: CWI88_12890.
8. Riboflavin <=> FMN. ATP + Riboflavin <=> ADP + FMN (R00549, EC 2.7.1.26). Catalysed by riboflavin kinase / FMN adenylyltransferase: CWI88_18830.
9. FMN <=> FAD. ATP + FMN <=> Diphosphate + FAD (R00161, EC 2.7.7.2). Catalysed by riboflavin kinase / FMN adenylyltransferase: CWI88_18830.

[Reaction sequence 5]
1. Chorismate <=> Isochorismate (R01717, EC 5.4.4.2). Catalysed by isochorismate synthase: CWI88_16445; menaquinone-specific isochorismate synthase: CWI88_06860.
2. Isochorismate <=> 2-Succinyl-5-enolpyruvyl-6-hydroxy-3-cyclohexene-1-carboxylate. Isochorismate + 2-Oxoglutarate <=> 2-Succinyl-5-enolpyruvyl-6-hydroxy-3-cyclohexene-1-carboxylate + CO2 (R08165, EC 2.2.1.9). Catalysed by 2-succinyl-5-enolpyruvyl-6-hydroxy-3-cyclohexene-1-carboxylate synthase: CWI88_06865.
3. 2-Succinyl-5-enolpyruvyl-6-hydroxy-3-cyclohexene-1-carboxylate <=> (1R,6R)-6-Hydroxy-2-succinylcyclohexa-2,4-diene-1-carboxylate. 2-Succinyl-5-enolpyruvyl-6-hydroxy-3-cyclohexene-1-carboxylate <=> (1R,6R)-6-Hydroxy-2-succinylcyclohexa-2,4-diene-1-carboxylate + Pyruvate (R08166, EC 4.2.99.20). Catalysed by 2-succinyl-6-hydroxy-2,4-cyclohexadiene-1-carboxylate synthase: CWI88_06870.
4. (1R,6R)-6-Hydroxy-2-succinylcyclohexa-2,4-diene-1-carboxylate <=> 2-Succinylbenzoate. 2-Succinylbenzoate + H2O <=> (1R,6R)-6-Hydroxy-2-succinylcyclohexa-2,4-diene-1-carboxylate (R04031, EC 4.2.1.113). Catalysed by o-succinylbenzoate synthase: CWI88_06880.
5. 2-Succinylbenzoate <=> 2-Succinylbenzoyl-CoA. ATP + 2-Succinylbenzoate + CoA <=> AMP + Diphosphate + 2-Succinylbenzoyl-CoA (R04030, EC 6.2.1.26). Catalysed by o-succinylbenzoate---CoA ligase: CWI88_06885.
6. 2-Succinylbenzoyl-CoA <=> 1,4-Dihydroxy-2-naphthoyl-CoA. 2-Succinylbenzoyl-CoA <=> 1,4-Dihydroxy-2-naphthoyl-CoA + H2O (R07263, EC 4.1.3.36). Catalysed by naphthoate synthase: CWI88_06875.
7. 1,4-Dihydroxy-2-naphthoyl-CoA <=> 1,4-Dihydroxy-2-naphthoate. 1,4-Dihydroxy-2-naphthoyl-CoA + H2O <=> 1,4-Dihydroxy-2-naphthoate + CoA (R07262, EC 3.1.2.28). Catalysed by 1,4-dihydroxy-2-naphthoyl-CoA hydrolase: CWI88_13140.
8. 1,4-Dihydroxy-2-naphthoate + all-trans-Polyprenyl diphosphate <=> Demethylmenaquinol. all-trans-Polyprenyl diphosphate + 1,4-Dihydroxy-2-naphthoate <=> Demethylmenaquinol + Diphosphate + CO2 (R10757, EC 2.5.1.74). Catalysed by 1,4-dihydroxy-2-naphthoate polyprenyltransferase: CWI88_22210.
9. Demethylmenaquinol <=> Menaquinol. Demethylmenaquinol + S-Adenosyl-L-methionine <=> Menaquinol + S-Adenosyl-L-homocysteine (R09736, EC 2.1.1.163). Catalysed by demethylmenaquinone methyltransferase / 2-methoxy-6-polyprenyl-1,4-benzoquinol methylase: CWI88_21705.

[Reaction sequence 6]
1. Chorismate <=> 4-Hydroxybenzoate. 4-Hydroxybenzoate + Pyruvate <=> Chorismate (R01302, EC 4.1.3.40). Catalysed by chorismate lyase: CWI88_01420.
2. 4-Hydroxybenzoate + all-trans-Polyprenyl diphosphate <=> 4-Hydroxy-3-polyprenylbenzoate. all-trans-Polyprenyl diphosphate + 4-Hydroxybenzoate <=> 4-Hydroxy-3-polyprenylbenzoate + Diphosphate (R05000, EC 2.5.1.39). Catalysed by 4-hydroxybenzoate polyprenyltransferase: ubiA (CWI88_01425).
3. 4-Hydroxy-3-polyprenylbenzoate <=> 2-Polyprenylphenol. 2-Polyprenylphenol + CO2 <=> 4-Hydroxy-3-polyprenylbenzoate (R04985, EC 4.1.1.98). Catalysed by 4-hydroxy-3-polyprenylbenzoate decarboxylase: CWI88_21665; flavin prenyltransferase: CWI88_04710, CWI88_06630.
4. 2-Polyprenylphenol <=> 2-Polyprenyl-6-hydroxyphenol. 2-Polyprenylphenol + NADPH + H+ + Oxygen <=> 2-Polyprenyl-6-hydroxyphenol + NADP+ + H2O (R08768, EC 1.14.13.240). Catalysed by 2-polyprenylphenol 6-hydroxylase: CWI88_04055.
5. 2-Polyprenyl-6-hydroxyphenol <=> 2-Polyprenyl-6-methoxyphenol. 2-Polyprenyl-6-hydroxyphenol + S-Adenosyl-L-methionine <=> 2-Polyprenyl-6-methoxyphenol + S-Adenosyl-L-homocysteine (R08769, EC 2.1.1.222). Catalysed by 2-polyprenyl-6-hydroxyphenyl methylase / 3-demethylubiquinone-9 3-methyltransferase: CWI88_06975.
6. 2-Polyprenyl-6-methoxyphenol <=> 2-Methoxy-6-all-trans-polyprenyl-1,4-benzoquinol. 2-Polyprenyl-6-methoxyphenol + Oxygen <=> 2-Methoxy-6-all-trans-polyprenyl-1,4-benzoquinol + H2O (R12658, EC 1.14.13.-). Catalysed by 2-octaprenyl-6-methoxyphenol hydroxylase: CWI88_04050.
7. 2-Methoxy-6-all-trans-polyprenyl-1,4-benzoquinol <=> 5-Methoxy-2-methyl-3-(all-trans-polyprenyl)benzene-1,4-diol. S-Adenosyl-L-methionine + 2-Methoxy-6-all-trans-polyprenyl-1,4-benzoquinol <=> S-Adenosyl-L-homocysteine + 5-Methoxy-2-methyl-3-(all-trans-polyprenyl)benzene-1,4-diol (R09737, EC 2.1.1.201). Catalysed by demethylmenaquinone methyltransferase / 2-methoxy-6-polyprenyl-1,4-benzoquinol methylase: CWI88_21705.
8. 5-Methoxy-2-methyl-3-(all-trans-polyprenyl)benzene-1,4-diol <=> 3-Demethylubiquinol. 5-Methoxy-2-methyl-3-(all-trans-polyprenyl)benzene-1,4-diol + Reduced acceptor + Oxygen <=> 3-Demethylubiquinol + Acceptor + H2O (R12067, EC 1.14.99.60). Catalysed by 3-demethoxyubiquinol 3-hydroxylase: ubiF (CWI88_16075).
9. 3-Demethylubiquinol <=> Ubiquinol. S-Adenosyl-L-methionine + 3-Demethylubiquinol <=> S-Adenosyl-L-homocysteine + Ubiquinol (R12657, EC 2.1.1.64). Catalysed by 2-polyprenyl-6-hydroxyphenyl methylase / 3-demethylubiquinone-9 3-methyltransferase: CWI88_06975.

[Reaction sequence 7]
1. D-Glyceraldehyde 3-phosphate + Pyruvate <=> 1-Deoxy-D-xylulose 5-phosphate. Pyruvate + D-Glyceraldehyde 3-phosphate <=> 1-Deoxy-D-xylulose 5-phosphate + CO2 (R05636, EC 2.2.1.7). Catalysed by 1-deoxy-D-xylulose-5-phosphate synthase: CWI88_17425.
2. 1-Deoxy-D-xylulose 5-phosphate <=> 2-C-Methyl-D-erythritol 4-phosphate. 2-C-Methyl-D-erythritol 4-phosphate + NADP+ <=> 1-Deoxy-D-xylulose 5-phosphate + NADPH + H+ (R05688, EC 1.1.1.267). Catalysed by 1-deoxy-D-xylulose-5-phosphate reductoisomerase: CWI88_18065.
3. 2-C-Methyl-D-erythritol 4-phosphate <=> 4-(Cytidine 5'-diphospho)-2-C-methyl-D-erythritol. 2-C-Methyl-D-erythritol 4-phosphate + CTP <=> 4-(Cytidine 5'-diphospho)-2-C-methyl-D-erythritol + Diphosphate (R05633, EC 2.7.7.60). Catalysed by 2-C-methyl-D-erythritol 4-phosphate cytidylyltransferase: CWI88_04655.
4. 4-(Cytidine 5'-diphospho)-2-C-methyl-D-erythritol <=> 2-Phospho-4-(cytidine 5'-diphospho)-2-C-methyl-D-erythritol. 4-(Cytidine 5'-diphospho)-2-C-methyl-D-erythritol + ATP <=> 2-Phospho-4-(cytidine 5'-diphospho)-2-C-methyl-D-erythritol + ADP (R05634, EC 2.7.1.148). Catalysed by 4-diphosphocytidyl-2-C-methyl-D-erythritol kinase: CWI88_09560.
5. 2-Phospho-4-(cytidine 5'-diphospho)-2-C-methyl-D-erythritol <=> 2-C-Methyl-D-erythritol 2,4-cyclodiphosphate. 2-Phospho-4-(cytidine 5'-diphospho)-2-C-methyl-D-erythritol <=> 2-C-Methyl-D-erythritol 2,4-cyclodiphosphate + CMP (R05637, EC 4.6.1.12). Catalysed by 2-C-methyl-D-erythritol 2,4-cyclodiphosphate synthase: CWI88_04660.
6. 2-C-Methyl-D-erythritol 2,4-cyclodiphosphate <=> 1-Hydroxy-2-methyl-2-butenyl 4-diphosphate. 2-C-Methyl-D-erythritol 2,4-cyclodiphosphate + 2 Reduced ferredoxin <=> 1-Hydroxy-2-methyl-2-butenyl 4-diphosphate + H2O + 2 Oxidized ferredoxin (R08689, EC 1.17.7.1). Catalysed by (E)-4-hydroxy-3-methylbut-2-enyl-diphosphate synthase: CWI88_05960. Alternatively: 1-Hydroxy-2-methyl-2-butenyl 4-diphosphate + H2O + Oxidized flavodoxin <=> 2-C-Methyl-D-erythritol 2,4-cyclodiphosphate + Reduced flavodoxin (R10859, EC 1.17.7.3). Catalysed by (E)-4-hydroxy-3-methylbut-2-enyl-diphosphate synthase: CWI88_05960.
7. 1-Hydroxy-2-methyl-2-butenyl 4-diphosphate <=> Isopentenyl diphosphate. 1-Hydroxy-2-methyl-2-butenyl 4-diphosphate + 2 Reduced ferredoxin + 2 H+ <=> Isopentenyl diphosphate + 2 Oxidized ferredoxin + H2O (R05884, EC 1.17.7.4). Catalysed by 4-hydroxy-3-methylbut-2-en-1-yl diphosphate reductase: CWI88_18810.
8. Isopentenyl diphosphate <=> Dimethylallyl diphosphate (R01123, EC 5.3.3.2). Catalysed by isopentenyl-diphosphate Delta-isomerase: CWI88_04140.

[Reaction sequence 8]
1. L-Glutamyl-tRNA(Glu) <=> (S)-4-Amino-5-oxopentanoate. Reaction R04109 (CWI88_09570), as in step 2 of reaction sequence 1.
2. (S)-4-Amino-5-oxopentanoate <=> 5-Aminolevulinate. Reaction R02272 (hemL), as in step 3 of reaction sequence 1.
3. 5-Aminolevulinate <=> Porphobilinogen. Reaction R00036 (CWI88_17665), as in step 4 of reaction sequence 1.
4. Porphobilinogen <=> Hydroxymethylbilane. Reaction R00084 (CWI88_21880), as in step 5 of reaction sequence 1.
5. Hydroxymethylbilane <=> Uroporphyrinogen III. Reaction R03165 (CWI88_21885), as in step 6 of reaction sequence 1.
6. Uroporphyrinogen III <=> Precorrin 2. 2 S-Adenosyl-L-methionine + Uroporphyrinogen III <=> 2 S-Adenosyl-L-homocysteine + Precorrin 2 (R03194, EC 2.1.1.107). Catalysed by uroporphyrin-III C-methyltransferase / precorrin-2 dehydrogenase / sirohydrochlorin ferrochelatase: cobA (CWI88_04625), cobA (CWI88_20895); uroporphyrin-III C-methyltransferase: CWI88_21890.
7. Precorrin 2 <=> Sirohydrochlorin. Precorrin 2 + NAD+ <=> Sirohydrochlorin + NADH + H+ (R03947, EC 1.3.1.76). Catalysed by uroporphyrin-III C-methyltransferase / precorrin-2 dehydrogenase / sirohydrochlorin ferrochelatase: cobA.
8. Sirohydrochlorin <=> Siroheme. Siroheme + 2 H+ <=> Fe2+ + Sirohydrochlorin (R02864, EC 4.99.1.4). Catalysed by uroporphyrin-III C-methyltransferase / precorrin-2 dehydrogenase / sirohydrochlorin ferrochelatase: cobA.

[Reaction sequence 9]
1. Chorismate <=> 4-Hydroxybenzoate. Reaction R01302 (CWI88_01420), as in step 1 of reaction sequence 6.
2. 4-Hydroxybenzoate + all-trans-Polyprenyl diphosphate <=> 4-Hydroxy-3-polyprenylbenzoate. Reaction R05000 (ubiA), as in step 2 of reaction sequence 6.
3. 4-Hydroxy-3-polyprenylbenzoate <=> 2-Polyprenylphenol. Reaction R04985 (CWI88_21665, CWI88_04710, CWI88_06630), as in step 3 of reaction sequence 6.
4. 2-Polyprenylphenol <=> 2-Polyprenyl-6-hydroxyphenol. 2-Polyprenylphenol + Prephenate + Acceptor <=> 2-Polyprenyl-6-hydroxyphenol + Phenylpyruvate + CO2 + Reduced acceptor (R13439, EC 1.97.1.15). Catalysed by 2-(all-trans-polyprenyl)phenol 6-hydroxylase (prephenate) UbiU: CWI88_02670; 2-(all-trans-polyprenyl)phenol 6-hydroxylase (prephenate) UbiV: CWI88_02665.
5. 2-Polyprenyl-6-hydroxyphenol <=> 2-Polyprenyl-6-methoxyphenol. Reaction R08769 (CWI88_06975), as in step 5 of reaction sequence 6.
6. 2-Polyprenyl-6-methoxyphenol <=> 2-Methoxy-6-all-trans-polyprenyl-1,4-benzoquinol. 2-Polyprenyl-6-methoxyphenol + Prephenate + Acceptor <=> 2-Methoxy-6-all-trans-polyprenyl-1,4-benzoquinol + Phenylpyruvate + CO2 + Reduced acceptor (R13440, EC 1.97.1.15). Catalysed by 2-(all-trans-polyprenyl)phenol 6-hydroxylase (prephenate) UbiU: CWI88_02670; 2-(all-trans-polyprenyl)phenol 6-hydroxylase (prephenate) UbiV: CWI88_02665.
7. 2-Methoxy-6-all-trans-polyprenyl-1,4-benzoquinol <=> 5-Methoxy-2-methyl-3-(all-trans-polyprenyl)benzene-1,4-diol. Reaction R09737 (CWI88_21705), as in step 7 of reaction sequence 6.
8. 5-Methoxy-2-methyl-3-(all-trans-polyprenyl)benzene-1,4-diol <=> 3-Demethylubiquinol. 5-Methoxy-2-methyl-3-(all-trans-polyprenyl)benzene-1,4-diol + Prephenate + Acceptor <=> 3-Demethylubiquinol + Phenylpyruvate + CO2 + Reduced acceptor (R13441, EC 1.97.1.15). Catalysed by 2-(all-trans-polyprenyl)phenol 6-hydroxylase (prephenate) UbiU: CWI88_02670; 2-(all-trans-polyprenyl)phenol 6-hydroxylase (prephenate) UbiV: CWI88_02665.
9. 3-Demethylubiquinol <=> Ubiquinol. Reaction R12657 (CWI88_06975), as in step 9 of reaction sequence 6.

[Reaction sequence 10]
1. Phosphoenolpyruvate + D-Erythrose 4-phosphate <=> 2-Dehydro-3-deoxy-D-arabino-heptonate 7-phosphate. Phosphoenolpyruvate + D-Erythrose 4-phosphate + H2O <=> 2-Dehydro-3-deoxy-D-arabino-heptonate 7-phosphate + Orthophosphate (R01826, EC 2.5.1.54). Catalysed by 3-deoxy-7-phosphoheptulonate synthase: CWI88_05530, CWI88_13170, CWI88_15685.
2. 2-Dehydro-3-deoxy-D-arabino-heptonate 7-phosphate <=> 3-Dehydroquinate. 2-Dehydro-3-deoxy-D-arabino-heptonate 7-phosphate <=> 3-Dehydroquinate + Orthophosphate (R03083, EC 4.2.3.4). Catalysed by 3-dehydroquinate synthase: CWI88_20930.
3. 3-Dehydroquinate <=> 3-Dehydroshikimate. 3-Dehydroquinate <=> 3-Dehydroshikimate + H2O (R03084, EC 4.2.1.10). Catalysed by 3-dehydroquinate dehydratase II: aroQ (CWI88_02120).
4. 3-Dehydroshikimate <=> Shikimate. Shikimate + NADP+ <=> 3-Dehydroshikimate + NADPH + H+ (R02413, EC 1.1.1.25). Catalysed by shikimate dehydrogenase: CWI88_20420.
5. Shikimate <=> Shikimate 3-phosphate. ATP + Shikimate <=> ADP + Shikimate 3-phosphate (R02412, EC 2.7.1.71). Catalysed by shikimate kinase: CWI88_17580, CWI88_20935.
6. Shikimate 3-phosphate <=> 5-O-(1-Carboxyvinyl)-3-phosphoshikimate. Phosphoenolpyruvate + Shikimate 3-phosphate <=> Orthophosphate + 5-O-(1-Carboxyvinyl)-3-phosphoshikimate (R03460, EC 2.5.1.19). Catalysed by 3-phosphoshikimate 1-carboxyvinyltransferase: aroA (CWI88_14670).
7. 5-O-(1-Carboxyvinyl)-3-phosphoshikimate <=> Chorismate. 5-O-(1-Carboxyvinyl)-3-phosphoshikimate <=> Chorismate + Orthophosphate (R01714, EC 4.2.3.5). Catalysed by chorismate synthase: CWI88_06540.

[Reaction sequence 11]
1. Chorismate <=> Anthranilate. Chorismate + Ammonia <=> Anthranilate + Pyruvate + H2O (R00985, EC 4.1.3.27). Catalysed by anthranilate synthase component I: CWI88_10405; anthranilate synthase/phosphoribosyltransferase: CWI88_10400. Alternatively: Chorismate + L-Glutamine <=> Anthranilate + Pyruvate + L-Glutamate (R00986, EC 4.1.3.27). Catalysed by anthranilate synthase component I: CWI88_10405; anthranilate synthase/phosphoribosyltransferase: CWI88_10400.
2. Anthranilate <=> N-(5-Phospho-D-ribosyl)anthranilate. N-(5-Phospho-D-ribosyl)anthranilate + Diphosphate <=> Anthranilate + 5-Phospho-alpha-D-ribose 1-diphosphate (R01073, EC 2.4.2.18). Catalysed by anthranilate synthase/phosphoribosyltransferase: CWI88_10400.
3. N-(5-Phospho-D-ribosyl)anthranilate <=> 1-(2-Carboxyphenylamino)-1-deoxy-D-ribulose 5-phosphate (R03509, EC 5.3.1.24). Catalysed by indole-3-glycerol phosphate synthase / phosphoribosylanthranilate isomerase: CWI88_10395.
4. 1-(2-Carboxyphenylamino)-1-deoxy-D-ribulose 5-phosphate <=> Indoleglycerol phosphate. 1-(2-Carboxyphenylamino)-1-deoxy-D-ribulose 5-phosphate <=> Indoleglycerol phosphate + CO2 + H2O (R03508, EC 4.1.1.48). Catalysed by indole-3-glycerol phosphate synthase / phosphoribosylanthranilate isomerase: CWI88_10395.
5. Indoleglycerol phosphate <=> L-Tryptophan. L-Serine + Indoleglycerol phosphate <=> L-Tryptophan + D-Glyceraldehyde 3-phosphate + H2O (R02722, EC 4.2.1.20). Catalysed by tryptophan synthase alpha chain: CWI88_10385; tryptophan synthase beta chain: trpB (CWI88_10390).

[Reaction sequence 12]
1. Acetyl-CoA + Oxaloacetate <=> Citrate. Citrate + CoA <=> Acetyl-CoA + H2O + Oxaloacetate (R00351, EC 2.3.3.1). Catalysed by citrate synthase: gltA (CWI88_15870).
2. Citrate <=> cis-Aconitate. Citrate <=> cis-Aconitate + H2O (R01325, EC 4.2.1.3). Catalysed by aconitate hydratase: acnA (CWI88_10465); aconitate hydratase 2 / 2-methylisocitrate dehydratase: acnB (CWI88_18360).
3. cis-Aconitate <=> Isocitrate. Isocitrate <=> cis-Aconitate + H2O (R01900, EC 4.2.1.3). Catalysed by aconitate hydratase: acnA; aconitate hydratase 2 / 2-methylisocitrate dehydratase: acnB.
4. Isocitrate <=> Glyoxylate. Isocitrate <=> Succinate + Glyoxylate (R00479, EC 4.1.3.1). Catalysed by isocitrate/methylisocitrate lyase: CWI88_01305.
5. Acetyl-CoA + Glyoxylate <=> (S)-Malate. (S)-Malate + CoA <=> Acetyl-CoA + H2O + Glyoxylate (R00472, EC 2.3.3.9). Catalysed by malate synthase: CWI88_01300.
6. (S)-Malate <=> Oxaloacetate. (S)-Malate + NAD+ <=> Oxaloacetate + NADH + H+ (R00342, EC 1.1.1.37). Catalysed by malate dehydrogenase: CWI88_02225.

[Reaction sequence 13]
1. L-Aspartate <=> 4-Phospho-L-aspartate. ATP + L-Aspartate <=> ADP + 4-Phospho-L-aspartate (R00480, EC 2.7.2.4). Catalysed by aspartate kinase: CWI88_01355; bifunctional aspartokinase / homoserine dehydrogenase 1: CWI88_18920; bifunctional aspartokinase / homoserine dehydrogenase 2: metL (CWI88_22165).
2. 4-Phospho-L-aspartate <=> L-Aspartate 4-semialdehyde. L-Aspartate 4-semialdehyde + Orthophosphate + NADP+ <=> 4-Phospho-L-aspartate + NADPH + H+ (R02291, EC 1.2.1.11). Catalysed by aspartate-semialdehyde dehydrogenase: asd (CWI88_21135).
3. L-Aspartate 4-semialdehyde <=> L-Homoserine. L-Homoserine + NAD+ <=> L-Aspartate 4-semialdehyde + NADH + H+ (R01773, EC 1.1.1.3). Catalysed by bifunctional aspartokinase / homoserine dehydrogenase 1: CWI88_18920; bifunctional aspartokinase / homoserine dehydrogenase 2: metL. Alternatively: L-Homoserine + NADP+ <=> L-Aspartate 4-semialdehyde + NADPH + H+ (R01775, EC 1.1.1.3). Catalysed by bifunctional aspartokinase / homoserine dehydrogenase 1: CWI88_18920; bifunctional aspartokinase / homoserine dehydrogenase 2: metL.
4. L-Homoserine <=> O-Phospho-L-homoserine. ATP + L-Homoserine <=> ADP + O-Phospho-L-homoserine (R01771, EC 2.7.1.39). Catalysed by homoserine kinase: CWI88_18915.
5. O-Phospho-L-homoserine <=> L-Threonine. O-Phospho-L-homoserine + H2O <=> L-Threonine + Orthophosphate (R01466, EC 4.2.3.1). Catalysed by threonine synthase: CWI88_18910.

[Reaction sequence 14]
1. D-Glucose 1-phosphate <=> ADP-glucose. ATP + D-Glucose 1-phosphate <=> Diphosphate + ADP-glucose (R00948, EC 2.7.7.27). Catalysed by glucose-1-phosphate adenylyltransferase: glgC (CWI88_21120).
2. ADP-glucose <=> Amylose. ADP-glucose + Amylose <=> ADP + Amylose (R02421, EC 2.4.1.21). Catalysed by starch synthase: CWI88_21115.
3. Amylose <=> Starch (R02110, EC 2.4.1.18). Catalysed by 1,4-alpha-glucan branching enzyme: CWI88_21130.
4. Starch <=> Maltodextrin. Starch + n H2O <=> (n+1) Maltodextrin (R11261, EC 3.2.1.68). Catalysed by isoamylase: glgX (CWI88_11505).
5. Maltodextrin <=> 1-alpha-D-[(1->4)-alpha-D-Glucosyl](n-1)-alpha-D-glucopyranoside (R01824, EC 5.4.99.15). Catalysed by (1->4)-alpha-D-glucan 1-alpha-D-glucosylmutase: treY (CWI88_11500).
6. 1-alpha-D-[(1->4)-alpha-D-Glucosyl](n-1)-alpha-D-glucopyranoside <=> alpha,alpha-Trehalose. 1-alpha-D-[(1->4)-alpha-D-Glucosyl](n-1)-alpha-D-glucopyranoside + H2O <=> alpha,alpha-Trehalose + Maltodextrin (R11256, EC 3.2.1.141). Catalysed by maltooligosyltrehalose trehalohydrolase: treZ (CWI88_11495).

[Reaction sequence 15]
1. L-Valine <=> 3-Methyl-2-oxobutanoic acid. Reaction R01214 (CWI88_22030), as in step 5 of reaction sequence 2.

This pathway is Biosynthesis of secondary metabolites - Enterobacter cancerogenus.
KEGG pathway ecan01110
Class: Pathway map
